Pseudomonas aeruginosa UCBPP-PA14 ABTGC (ccomee/python-file): Peptidoglycan biosynthesis
Organism: Pseudomonas aeruginosa UCBPP-PA14
6 reactions and 6 genes.

1. UDP-N-acetylmuramoyl-L-alanyl-D-glutamate synthetase, EC 6.3.2.9
   ATP + D-Glutamate + UDP-N-acetylmuramoyl-L-alanine → ADP + Phosphate + H+ + UDP-N-acetylmuramoyl-L-alanyl-D-glutamate  (cytosol)
   Genes: murD [PA14_57370]
   Note: *JAB 02/18/14 - involved in peptidoglycan synthesis, essentiality is likely due to biomass formulation (and function is important even though gene is not indicated essential?)

2. UDP-N-acetylmuramoyl-L-alanyl-D-glutamyl-meso-2,6-diaminopimelate synthetase, EC 6.3.2.13
   ATP + meso-2,6-Diaminopimelate + UDP-N-acetylmuramoyl-L-alanyl-D-glutamate → ADP + Phosphate + H+ + UDP-N-acetylmuramoyl-L-alanyl-D-gamma-glutamyl-meso-2-6-diaminopimelate  (cytosol)
   Genes: murE [PA14_57410]

3. Undecaprenyl-diphosphatase, EC 3.6.1.27
   H2O + Bactoprenyl diphosphate → Phosphate + H+ + Undecaprenylphosphate  (cytosol)
   Genes: bacA [PA14_39190]
   Note: *JAB 02/18/14 - involved in peptidoglycan synthesis, essentiality is likely due to biomass formulation (and function is important even though gene is not indicated essential?)

4. Phospho-N-acetylmuramoyl-pentapeptide-transferase (meso-2,6-diaminopimelate), EC 2.7.8.13
   Undecaprenylphosphate + UDP-N-acetylmuramoyl-L-alanyl-D-glutamyl-6-carboxy-L-lysyl-D-alanyl- D-alanine → UMP + Undecaprenyl-diphospho-N-acetylmuramoyl-L-alanyl-D-glutamyl-meso-2-6-diaminopimeloyl-D-alanyl-D-alanine  (cytosol)
   Genes: mraY [PA14_57380]

5. UDP-N-acetylglucosamine-N-acetylmuramyl-(pentapeptide)pyrophosphoryl-undecaprenol N-acetylglucosamine transferase, EC 2.4.1.227
   UDP-N-acetylglucosamine + Undecaprenyl-diphospho-N-acetylmuramoyl-L-alanyl-D-glutamyl-meso-2-6-diaminopimeloyl-D-alanyl-D-alanine → UDP + Undecaprenyl-diphospho-N-acetylmuramoyl--N-acetylglucosamine-L-ala-D-glu-meso-2-6-diaminopimeloyl-D-ala-D-ala  (cytosol)
   Genes: murG [PA14_57340]

6. Peptidoglycan subunit synthesis
   Undecaprenyl-diphospho-N-acetylmuramoyl--N-acetylglucosamine-L-ala-D-glu-meso-2-6-diaminopimeloyl-D-ala-D-ala + Peptidoglycan polymer (n-1 subunits) → Bactoprenyl diphosphate + Peptidoglycan polymer (n subunits)  (cytosol)
   Genes: pbpA [PA14_12060]
   Note: *JAB 02/19/14 - all penicillin-binding proteins, but pbpA (PA4003) is essential in IV and other species, so removing other potential binding proteins from this particular reaction to improve gene essentiality predictions : (PA0378) or (PA0869) or (PA2272) or (PA3047) or (PA3999) or (PA4418) or (PA4700) or (PA5045)

Genes: bacA, pbpA, murG, murD, mraY, murE